One subsystem of modelKMX_Glucoseoxidase (edkerk/pcSecYeastSpecies), a genome-scale metabolic model of an organism or community that the file does not name: 21477 reactions and 269 genes (part 102 of 103).
The model file names no subsystems; reactions are grouped by the subsystem or pathway that their identifiers have in BiGG, VMH, KEGG or MetaCyc, so a group may be only a fragment of its pathway.

reaction | equation | compartment | EC | gene rule | PMID
r_1493_11_rvs_complex_formation | KLMA_50001_folding [cell envelope] => r 1493 11 rvs complex [cytoplasm] | several | - | - | -
r_1493_13_fwd_complex_formation | KLMA_60558_folding [cell envelope] => r 1493 13 fwd complex [cytoplasm] | several | - | - | -
r_1493_13_rvs_complex_formation | KLMA_60558_folding [cell envelope] => r 1493 13 rvs complex [cytoplasm] | several | - | - | -
r_1493_14_fwd_complex_formation | KLMA_70001_folding [cell envelope] => r 1493 14 fwd complex [cytoplasm] | several | - | - | -
r_1493_14_rvs_complex_formation | KLMA_70001_folding [cell envelope] => r 1493 14 rvs complex [cytoplasm] | several | - | - | -
r_1493_15_fwd_complex_formation | KLMA_50233_folding [cell envelope] => r 1493 15 fwd complex [cytoplasm] | several | - | - | -
r_1493_15_rvs_complex_formation | KLMA_50233_folding [cell envelope] => r 1493 15 rvs complex [cytoplasm] | several | - | - | -
r_1493_17_fwd_complex_formation | KLMA_40096_folding [cell envelope] => r 1493 17 fwd complex [cytoplasm] | several | - | - | -
r_1493_17_rvs_complex_formation | KLMA_40096_folding [cell envelope] => r 1493 17 rvs complex [cytoplasm] | several | - | - | -
r_1493_18_fwd_complex_formation | KLMA_20544_folding [cell envelope] => r 1493 18 fwd complex [cytoplasm] | several | - | - | -
r_1493_18_rvs_complex_formation | KLMA_20544_folding [cell envelope] => r 1493 18 rvs complex [cytoplasm] | several | - | - | -
r_1493_19_fwd_complex_formation | KLMA_20151_folding [cell envelope] => r 1493 19 fwd complex [cytoplasm] | several | - | - | -
r_1493_19_rvs_complex_formation | KLMA_20151_folding [cell envelope] => r 1493 19 rvs complex [cytoplasm] | several | - | - | -
r_1493_1_fwd_complex_formation | KLMA_80174_folding [cell envelope] => r 1493 1 fwd complex [cytoplasm] | several | - | - | -
r_1493_1_rvs_complex_formation | KLMA_80174_folding [cell envelope] => r 1493 1 rvs complex [cytoplasm] | several | - | - | -
r_1493_20_fwd_complex_formation | KLMA_40084_folding [cell envelope] => r 1493 20 fwd complex [cytoplasm] | several | - | - | -
r_1493_20_rvs_complex_formation | KLMA_40084_folding [cell envelope] => r 1493 20 rvs complex [cytoplasm] | several | - | - | -
r_1493_21_fwd_complex_formation | KLMA_50139_folding [cell envelope] => r 1493 21 fwd complex [cytoplasm] | several | - | - | -
r_1493_21_rvs_complex_formation | KLMA_50139_folding [cell envelope] => r 1493 21 rvs complex [cytoplasm] | several | - | - | -
r_1493_6_fwd_complex_formation | KLMA_10789_folding [cell envelope] => r 1493 6 fwd complex [cytoplasm] | several | - | - | -
r_1493_6_rvs_complex_formation | KLMA_10789_folding [cell envelope] => r 1493 6 rvs complex [cytoplasm] | several | - | - | -
r_1493_8_fwd_complex_formation | KLMA_80071_folding [cell envelope] => r 1493 8 fwd complex [cytoplasm] | several | - | - | -
r_1493_8_rvs_complex_formation | KLMA_80071_folding [cell envelope] => r 1493 8 rvs complex [cytoplasm] | several | - | - | -
r_1493_9_fwd_complex_formation | KLMA_10009_folding [cell envelope] => r 1493 9 fwd complex [cytoplasm] | several | - | - | -
r_1493_9_rvs_complex_formation | KLMA_10009_folding [cell envelope] => r 1493 9 rvs complex [cytoplasm] | several | - | - | -
r_1494_10_fwd_complex_formation | KLMA_30001_folding [cell envelope] => r 1494 10 fwd complex [cytoplasm] | several | - | - | -
r_1494_10_rvs_complex_formation | KLMA_30001_folding [cell envelope] => r 1494 10 rvs complex [cytoplasm] | several | - | - | -
r_1494_11_fwd_complex_formation | KLMA_50001_folding [cell envelope] => r 1494 11 fwd complex [cytoplasm] | several | - | - | -
r_1494_11_rvs_complex_formation | KLMA_50001_folding [cell envelope] => r 1494 11 rvs complex [cytoplasm] | several | - | - | -
r_1494_13_fwd_complex_formation | KLMA_60558_folding [cell envelope] => r 1494 13 fwd complex [cytoplasm] | several | - | - | -
r_1494_13_rvs_complex_formation | KLMA_60558_folding [cell envelope] => r 1494 13 rvs complex [cytoplasm] | several | - | - | -
r_1494_14_fwd_complex_formation | KLMA_70001_folding [cell envelope] => r 1494 14 fwd complex [cytoplasm] | several | - | - | -
r_1494_14_rvs_complex_formation | KLMA_70001_folding [cell envelope] => r 1494 14 rvs complex [cytoplasm] | several | - | - | -
r_1494_15_fwd_complex_formation | KLMA_50233_folding [cell envelope] => r 1494 15 fwd complex [cytoplasm] | several | - | - | -
r_1494_15_rvs_complex_formation | KLMA_50233_folding [cell envelope] => r 1494 15 rvs complex [cytoplasm] | several | - | - | -
r_1494_17_fwd_complex_formation | KLMA_40096_folding [cell envelope] => r 1494 17 fwd complex [cytoplasm] | several | - | - | -
r_1494_17_rvs_complex_formation | KLMA_40096_folding [cell envelope] => r 1494 17 rvs complex [cytoplasm] | several | - | - | -
r_1494_18_fwd_complex_formation | KLMA_20544_folding [cell envelope] => r 1494 18 fwd complex [cytoplasm] | several | - | - | -
r_1494_18_rvs_complex_formation | KLMA_20544_folding [cell envelope] => r 1494 18 rvs complex [cytoplasm] | several | - | - | -
r_1494_19_fwd_complex_formation | KLMA_20151_folding [cell envelope] => r 1494 19 fwd complex [cytoplasm] | several | - | - | -
r_1494_19_rvs_complex_formation | KLMA_20151_folding [cell envelope] => r 1494 19 rvs complex [cytoplasm] | several | - | - | -
r_1494_1_fwd_complex_formation | KLMA_80174_folding [cell envelope] => r 1494 1 fwd complex [cytoplasm] | several | - | - | -
r_1494_1_rvs_complex_formation | KLMA_80174_folding [cell envelope] => r 1494 1 rvs complex [cytoplasm] | several | - | - | -
r_1494_20_fwd_complex_formation | KLMA_40084_folding [cell envelope] => r 1494 20 fwd complex [cytoplasm] | several | - | - | -
r_1494_20_rvs_complex_formation | KLMA_40084_folding [cell envelope] => r 1494 20 rvs complex [cytoplasm] | several | - | - | -
r_1494_21_fwd_complex_formation | KLMA_50139_folding [cell envelope] => r 1494 21 fwd complex [cytoplasm] | several | - | - | -
r_1494_21_rvs_complex_formation | KLMA_50139_folding [cell envelope] => r 1494 21 rvs complex [cytoplasm] | several | - | - | -
r_1494_6_fwd_complex_formation | KLMA_10789_folding [cell envelope] => r 1494 6 fwd complex [cytoplasm] | several | - | - | -
r_1494_6_rvs_complex_formation | KLMA_10789_folding [cell envelope] => r 1494 6 rvs complex [cytoplasm] | several | - | - | -
r_1494_8_fwd_complex_formation | KLMA_80071_folding [cell envelope] => r 1494 8 fwd complex [cytoplasm] | several | - | - | -
r_1494_8_rvs_complex_formation | KLMA_80071_folding [cell envelope] => r 1494 8 rvs complex [cytoplasm] | several | - | - | -
r_1494_9_fwd_complex_formation | KLMA_10009_folding [cell envelope] => r 1494 9 fwd complex [cytoplasm] | several | - | - | -
r_1494_9_rvs_complex_formation | KLMA_10009_folding [cell envelope] => r 1494 9 rvs complex [cytoplasm] | several | - | - | -
r_1495_10_fwd_complex_formation | KLMA_80068_folding [cell envelope] => r 1495 10 fwd complex [cytoplasm] | several | - | - | -
r_1495_10_rvs_complex_formation | KLMA_80068_folding [cell envelope] => r 1495 10 rvs complex [cytoplasm] | several | - | - | -
r_1495_1_fwd_complex_formation | KLMA_70354_folding [cell envelope] => r 1495 1 fwd complex [cytoplasm] | several | - | - | -
r_1495_1_rvs_complex_formation | KLMA_70354_folding [cell envelope] => r 1495 1 rvs complex [cytoplasm] | several | - | - | -
r_1495_2_fwd_complex_formation | KLMA_60531_folding [cell envelope] => r 1495 2 fwd complex [cytoplasm] | several | - | - | -
r_1495_2_rvs_complex_formation | KLMA_60531_folding [cell envelope] => r 1495 2 rvs complex [cytoplasm] | several | - | - | -
r_1495_4_fwd_complex_formation | KLMA_60041_folding [cell envelope] => r 1495 4 fwd complex [cytoplasm] | several | - | - | -
r_1495_4_rvs_complex_formation | KLMA_60041_folding [cell envelope] => r 1495 4 rvs complex [cytoplasm] | several | - | - | -
r_1495_5_fwd_complex_formation | KLMA_30093_folding [cell envelope] => r 1495 5 fwd complex [cytoplasm] | several | - | - | -
r_1495_5_rvs_complex_formation | KLMA_30093_folding [cell envelope] => r 1495 5 rvs complex [cytoplasm] | several | - | - | -
r_1495_6_fwd_complex_formation | KLMA_20795_folding [cell envelope] => r 1495 6 fwd complex [cytoplasm] | several | - | - | -
r_1495_6_rvs_complex_formation | KLMA_20795_folding [cell envelope] => r 1495 6 rvs complex [cytoplasm] | several | - | - | -
r_1495_7_fwd_complex_formation | KLMA_20485_folding [cell envelope] => r 1495 7 fwd complex [cytoplasm] | several | - | - | -
r_1495_7_rvs_complex_formation | KLMA_20485_folding [cell envelope] => r 1495 7 rvs complex [cytoplasm] | several | - | - | -
r_1495_9_fwd_complex_formation | KLMA_50433_folding [cell envelope] => r 1495 9 fwd complex [cytoplasm] | several | - | - | -
r_1495_9_rvs_complex_formation | KLMA_50433_folding [cell envelope] => r 1495 9 rvs complex [cytoplasm] | several | - | - | -
r_1496_10_fwd_complex_formation | KLMA_80068_folding [cell envelope] => r 1496 10 fwd complex [cytoplasm] | several | - | - | -
r_1496_10_rvs_complex_formation | KLMA_80068_folding [cell envelope] => r 1496 10 rvs complex [cytoplasm] | several | - | - | -
r_1496_1_fwd_complex_formation | KLMA_70354_folding [cell envelope] => r 1496 1 fwd complex [cytoplasm] | several | - | - | -
r_1496_1_rvs_complex_formation | KLMA_70354_folding [cell envelope] => r 1496 1 rvs complex [cytoplasm] | several | - | - | -
r_1496_2_fwd_complex_formation | KLMA_60531_folding [cell envelope] => r 1496 2 fwd complex [cytoplasm] | several | - | - | -
r_1496_2_rvs_complex_formation | KLMA_60531_folding [cell envelope] => r 1496 2 rvs complex [cytoplasm] | several | - | - | -
r_1496_4_fwd_complex_formation | KLMA_60041_folding [cell envelope] => r 1496 4 fwd complex [cytoplasm] | several | - | - | -
r_1496_4_rvs_complex_formation | KLMA_60041_folding [cell envelope] => r 1496 4 rvs complex [cytoplasm] | several | - | - | -
r_1496_5_fwd_complex_formation | KLMA_30093_folding [cell envelope] => r 1496 5 fwd complex [cytoplasm] | several | - | - | -
r_1496_5_rvs_complex_formation | KLMA_30093_folding [cell envelope] => r 1496 5 rvs complex [cytoplasm] | several | - | - | -
r_1496_6_fwd_complex_formation | KLMA_20795_folding [cell envelope] => r 1496 6 fwd complex [cytoplasm] | several | - | - | -
r_1496_6_rvs_complex_formation | KLMA_20795_folding [cell envelope] => r 1496 6 rvs complex [cytoplasm] | several | - | - | -
r_1496_7_fwd_complex_formation | KLMA_20485_folding [cell envelope] => r 1496 7 fwd complex [cytoplasm] | several | - | - | -
r_1496_7_rvs_complex_formation | KLMA_20485_folding [cell envelope] => r 1496 7 rvs complex [cytoplasm] | several | - | - | -
r_1496_8_fwd_complex_formation | KLMA_20592_folding [cell envelope] => r 1496 8 fwd complex [cytoplasm] | several | - | - | -
r_1496_8_rvs_complex_formation | KLMA_20592_folding [cell envelope] => r 1496 8 rvs complex [cytoplasm] | several | - | - | -
r_1496_9_fwd_complex_formation | KLMA_50433_folding [cell envelope] => r 1496 9 fwd complex [cytoplasm] | several | - | - | -
r_1496_9_rvs_complex_formation | KLMA_50433_folding [cell envelope] => r 1496 9 rvs complex [cytoplasm] | several | - | - | -
r_1497_1_fwd_complex_formation | KLMA_10789_folding [cell envelope] => r 1497 1 fwd complex [cytoplasm] | several | - | - | -
r_1497_1_rvs_complex_formation | KLMA_10789_folding [cell envelope] => r 1497 1 rvs complex [cytoplasm] | several | - | - | -
r_1497_2_fwd_complex_formation | KLMA_50233_folding [cell envelope] => r 1497 2 fwd complex [cytoplasm] | several | - | - | -
r_1497_2_rvs_complex_formation | KLMA_50233_folding [cell envelope] => r 1497 2 rvs complex [cytoplasm] | several | - | - | -
r_1497_3_fwd_complex_formation | KLMA_40096_folding [cell envelope] => r 1497 3 fwd complex [cytoplasm] | several | - | - | -
r_1497_3_rvs_complex_formation | KLMA_40096_folding [cell envelope] => r 1497 3 rvs complex [cytoplasm] | several | - | - | -
r_1497_4_fwd_complex_formation | KLMA_20544_folding [cell envelope] => r 1497 4 fwd complex [cytoplasm] | several | - | - | -
r_1497_4_rvs_complex_formation | KLMA_20544_folding [cell envelope] => r 1497 4 rvs complex [cytoplasm] | several | - | - | -
r_1499_1_fwd_complex_formation | KLMA_10789_folding [cell envelope] => r 1499 1 fwd complex [cytoplasm] | several | - | - | -
r_1499_1_rvs_complex_formation | KLMA_10789_folding [cell envelope] => r 1499 1 rvs complex [cytoplasm] | several | - | - | -
r_1499_2_fwd_complex_formation | KLMA_50233_folding [cell envelope] => r 1499 2 fwd complex [cytoplasm] | several | - | - | -
r_1499_2_rvs_complex_formation | KLMA_50233_folding [cell envelope] => r 1499 2 rvs complex [cytoplasm] | several | - | - | -
r_1499_3_fwd_complex_formation | KLMA_40096_folding [cell envelope] => r 1499 3 fwd complex [cytoplasm] | several | - | - | -
r_1499_3_rvs_complex_formation | KLMA_40096_folding [cell envelope] => r 1499 3 rvs complex [cytoplasm] | several | - | - | -
r_1499_4_fwd_complex_formation | KLMA_20544_folding [cell envelope] => r 1499 4 fwd complex [cytoplasm] | several | - | - | -
r_1499_4_rvs_complex_formation | KLMA_20544_folding [cell envelope] => r 1499 4 rvs complex [cytoplasm] | several | - | - | -
r_1500_1_fwd_complex_formation | KLMA_20795_folding [cell envelope] => r 1500 1 fwd complex [cytoplasm] | several | - | - | -
r_1500_1_rvs_complex_formation | KLMA_20795_folding [cell envelope] => r 1500 1 rvs complex [cytoplasm] | several | - | - | -
r_1500_2_fwd_complex_formation | KLMA_20485_folding [cell envelope] => r 1500 2 fwd complex [cytoplasm] | several | - | - | -
r_1500_2_rvs_complex_formation | KLMA_20485_folding [cell envelope] => r 1500 2 rvs complex [cytoplasm] | several | - | - | -
r_1501_2_fwd_complex_formation | KLMA_30073_folding [cell envelope] => r 1501 2 fwd complex [cytoplasm] | several | - | - | -
r_1501_2_rvs_complex_formation | KLMA_30073_folding [cell envelope] => r 1501 2 rvs complex [cytoplasm] | several | - | - | -
r_1504_1_fwd_complex_formation | KLMA_60531_folding [cell envelope] => r 1504 1 fwd complex [cytoplasm] | several | - | - | -
r_1504_1_rvs_complex_formation | KLMA_60531_folding [cell envelope] => r 1504 1 rvs complex [cytoplasm] | several | - | - | -
r_1504_2_fwd_complex_formation | KLMA_30093_folding [cell envelope] => r 1504 2 fwd complex [cytoplasm] | several | - | - | -
r_1504_2_rvs_complex_formation | KLMA_30093_folding [cell envelope] => r 1504 2 rvs complex [cytoplasm] | several | - | - | -
r_1504_3_fwd_complex_formation | KLMA_20795_folding [cell envelope] => r 1504 3 fwd complex [cytoplasm] | several | - | - | -
r_1504_3_rvs_complex_formation | KLMA_20795_folding [cell envelope] => r 1504 3 rvs complex [cytoplasm] | several | - | - | -
r_1504_4_fwd_complex_formation | KLMA_20485_folding [cell envelope] => r 1504 4 fwd complex [cytoplasm] | several | - | - | -
r_1504_4_rvs_complex_formation | KLMA_20485_folding [cell envelope] => r 1504 4 rvs complex [cytoplasm] | several | - | - | -
r_1504_5_fwd_complex_formation | KLMA_50433_folding [cell envelope] => r 1504 5 fwd complex [cytoplasm] | several | - | - | -
r_1504_5_rvs_complex_formation | KLMA_50433_folding [cell envelope] => r 1504 5 rvs complex [cytoplasm] | several | - | - | -
r_1505_1_fwd_complex_formation | KLMA_60531_folding [cell envelope] => r 1505 1 fwd complex [cytoplasm] | several | - | - | -
r_1505_1_rvs_complex_formation | KLMA_60531_folding [cell envelope] => r 1505 1 rvs complex [cytoplasm] | several | - | - | -
r_1505_2_fwd_complex_formation | KLMA_30093_folding [cell envelope] => r 1505 2 fwd complex [cytoplasm] | several | - | - | -
r_1505_2_rvs_complex_formation | KLMA_30093_folding [cell envelope] => r 1505 2 rvs complex [cytoplasm] | several | - | - | -
r_1505_3_fwd_complex_formation | KLMA_20795_folding [cell envelope] => r 1505 3 fwd complex [cytoplasm] | several | - | - | -
r_1505_3_rvs_complex_formation | KLMA_20795_folding [cell envelope] => r 1505 3 rvs complex [cytoplasm] | several | - | - | -
r_1505_4_fwd_complex_formation | KLMA_20485_folding [cell envelope] => r 1505 4 fwd complex [cytoplasm] | several | - | - | -
r_1505_4_rvs_complex_formation | KLMA_20485_folding [cell envelope] => r 1505 4 rvs complex [cytoplasm] | several | - | - | -
r_1505_5_fwd_complex_formation | KLMA_50433_folding [cell envelope] => r 1505 5 fwd complex [cytoplasm] | several | - | - | -
r_1505_5_rvs_complex_formation | KLMA_50433_folding [cell envelope] => r 1505 5 rvs complex [cytoplasm] | several | - | - | -
r_1506_1_fwd_complex_formation | KLMA_10789_folding [cell envelope] => r 1506 1 fwd complex [cytoplasm] | several | - | - | -
r_1506_1_rvs_complex_formation | KLMA_10789_folding [cell envelope] => r 1506 1 rvs complex [cytoplasm] | several | - | - | -
r_1506_2_fwd_complex_formation | KLMA_50233_folding [cell envelope] => r 1506 2 fwd complex [cytoplasm] | several | - | - | -
r_1506_2_rvs_complex_formation | KLMA_50233_folding [cell envelope] => r 1506 2 rvs complex [cytoplasm] | several | - | - | -
r_1506_3_fwd_complex_formation | KLMA_40096_folding [cell envelope] => r 1506 3 fwd complex [cytoplasm] | several | - | - | -
r_1506_3_rvs_complex_formation | KLMA_40096_folding [cell envelope] => r 1506 3 rvs complex [cytoplasm] | several | - | - | -
r_1506_4_fwd_complex_formation | KLMA_20544_folding [cell envelope] => r 1506 4 fwd complex [cytoplasm] | several | - | - | -
r_1506_4_rvs_complex_formation | KLMA_20544_folding [cell envelope] => r 1506 4 rvs complex [cytoplasm] | several | - | - | -
r_1507_1_fwd_complex_formation | KLMA_60531_folding [cell envelope] => r 1507 1 fwd complex [cytoplasm] | several | - | - | -
r_1507_1_rvs_complex_formation | KLMA_60531_folding [cell envelope] => r 1507 1 rvs complex [cytoplasm] | several | - | - | -
r_1507_2_fwd_complex_formation | KLMA_30093_folding [cell envelope] => r 1507 2 fwd complex [cytoplasm] | several | - | - | -
r_1507_2_rvs_complex_formation | KLMA_30093_folding [cell envelope] => r 1507 2 rvs complex [cytoplasm] | several | - | - | -
r_1507_3_fwd_complex_formation | KLMA_20592_folding [cell envelope] => r 1507 3 fwd complex [cytoplasm] | several | - | - | -
r_1507_3_rvs_complex_formation | KLMA_20592_folding [cell envelope] => r 1507 3 rvs complex [cytoplasm] | several | - | - | -
r_1507_5_fwd_complex_formation | KLMA_80068_folding [cell envelope] => r 1507 5 fwd complex [cytoplasm] | several | - | - | -
r_1507_5_rvs_complex_formation | KLMA_80068_folding [cell envelope] => r 1507 5 rvs complex [cytoplasm] | several | - | - | -
r_1508_1_fwd_complex_formation | KLMA_60531_folding [cell envelope] => r 1508 1 fwd complex [cytoplasm] | several | - | - | -
r_1508_1_rvs_complex_formation | KLMA_60531_folding [cell envelope] => r 1508 1 rvs complex [cytoplasm] | several | - | - | -
r_1508_2_fwd_complex_formation | KLMA_30093_folding [cell envelope] => r 1508 2 fwd complex [cytoplasm] | several | - | - | -
r_1508_2_rvs_complex_formation | KLMA_30093_folding [cell envelope] => r 1508 2 rvs complex [cytoplasm] | several | - | - | -
r_1508_3_fwd_complex_formation | KLMA_20592_folding [cell envelope] => r 1508 3 fwd complex [cytoplasm] | several | - | - | -
r_1508_3_rvs_complex_formation | KLMA_20592_folding [cell envelope] => r 1508 3 rvs complex [cytoplasm] | several | - | - | -
r_1508_5_fwd_complex_formation | KLMA_80068_folding [cell envelope] => r 1508 5 fwd complex [cytoplasm] | several | - | - | -
r_1508_5_rvs_complex_formation | KLMA_80068_folding [cell envelope] => r 1508 5 rvs complex [cytoplasm] | several | - | - | -
r_1559_13_complex_formation | KLMA_60074_folding [cell envelope] => r 1559 13 complex [cytoplasm] | several | - | - | -
r_1559_14_complex_formation | KLMA_10394_folding [cell envelope] => r 1559 14 complex [cytoplasm] | several | - | - | -
r_1559_15_complex_formation | KLMA_10071_folding [cell envelope] => r 1559 15 complex [cytoplasm] | several | - | - | -
r_1559_16_complex_formation | KLMA_80054_folding [cell envelope] => r 1559 16 complex [cytoplasm] | several | - | - | -
r_1559_19_complex_formation | KLMA_30073_folding [cell envelope] => r 1559 19 complex [cytoplasm] | several | - | - | -
r_1559_22_complex_formation | KLMA_50232_folding [cell envelope] => r 1559 22 complex [cytoplasm] | several | - | - | -
r_1559_25_complex_formation | KLMA_10532_folding [cell envelope] => r 1559 25 complex [cytoplasm] | several | - | - | -
r_1559_8_complex_formation | KLMA_40123_folding [cell envelope] => r 1559 8 complex [cytoplasm] | several | - | - | -
r_1560_13_complex_formation | KLMA_60074_folding [cell envelope] => r 1560 13 complex [cytoplasm] | several | - | - | -
r_1560_14_complex_formation | KLMA_10394_folding [cell envelope] => r 1560 14 complex [cytoplasm] | several | - | - | -
r_1560_15_complex_formation | KLMA_10071_folding [cell envelope] => r 1560 15 complex [cytoplasm] | several | - | - | -
r_1560_16_complex_formation | KLMA_80054_folding [cell envelope] => r 1560 16 complex [cytoplasm] | several | - | - | -
r_1560_19_complex_formation | KLMA_30073_folding [cell envelope] => r 1560 19 complex [cytoplasm] | several | - | - | -
r_1560_22_complex_formation | KLMA_50232_folding [cell envelope] => r 1560 22 complex [cytoplasm] | several | - | - | -
r_1560_25_complex_formation | KLMA_10532_folding [cell envelope] => r 1560 25 complex [cytoplasm] | several | - | - | -
r_1560_8_complex_formation | KLMA_40123_folding [cell envelope] => r 1560 8 complex [cytoplasm] | several | - | - | -
r_1562_10_fwd_complex_formation | KLMA_50362_folding [cell envelope] => r 1562 10 fwd complex [cytoplasm] | several | - | - | -
r_1562_10_rvs_complex_formation | KLMA_50362_folding [cell envelope] => r 1562 10 rvs complex [cytoplasm] | several | - | - | -
r_1562_12_fwd_complex_formation | KLMA_20580_folding [cell envelope] => r 1562 12 fwd complex [cytoplasm] | several | - | - | -
r_1562_12_rvs_complex_formation | KLMA_20580_folding [cell envelope] => r 1562 12 rvs complex [cytoplasm] | several | - | - | -
r_1562_19_fwd_complex_formation | KLMA_50363_folding [cell envelope] => r 1562 19 fwd complex [cytoplasm] | several | - | - | -
r_1562_19_rvs_complex_formation | KLMA_50363_folding [cell envelope] => r 1562 19 rvs complex [cytoplasm] | several | - | - | -
r_1562_24_fwd_complex_formation | KLMA_40096_folding [cell envelope] => r 1562 24 fwd complex [cytoplasm] | several | - | - | -
r_1562_24_rvs_complex_formation | KLMA_40096_folding [cell envelope] => r 1562 24 rvs complex [cytoplasm] | several | - | - | -
r_1562_25_fwd_complex_formation | KLMA_20544_folding [cell envelope] => r 1562 25 fwd complex [cytoplasm] | several | - | - | -
r_1562_25_rvs_complex_formation | KLMA_20544_folding [cell envelope] => r 1562 25 rvs complex [cytoplasm] | several | - | - | -
r_1562_5_fwd_complex_formation | KLMA_80389_folding [cell envelope] => r 1562 5 fwd complex [cytoplasm] | several | - | - | -
r_1562_5_rvs_complex_formation | KLMA_80389_folding [cell envelope] => r 1562 5 rvs complex [cytoplasm] | several | - | - | -
r_1562_8_fwd_complex_formation | KLMA_50360_folding [cell envelope] => r 1562 8 fwd complex [cytoplasm] | several | - | - | -
r_1562_8_rvs_complex_formation | KLMA_50360_folding [cell envelope] => r 1562 8 rvs complex [cytoplasm] | several | - | - | -
r_1562_9_fwd_complex_formation | KLMA_50361_folding [cell envelope] => r 1562 9 fwd complex [cytoplasm] | several | - | - | -
r_1562_9_rvs_complex_formation | KLMA_50361_folding [cell envelope] => r 1562 9 rvs complex [cytoplasm] | several | - | - | -
r_1568_10_fwd_complex_formation | KLMA_50362_folding [cell envelope] => r 1568 10 fwd complex [cytoplasm] | several | - | - | -
r_1568_10_rvs_complex_formation | KLMA_50362_folding [cell envelope] => r 1568 10 rvs complex [cytoplasm] | several | - | - | -
r_1568_12_fwd_complex_formation | KLMA_20580_folding [cell envelope] => r 1568 12 fwd complex [cytoplasm] | several | - | - | -
r_1568_12_rvs_complex_formation | KLMA_20580_folding [cell envelope] => r 1568 12 rvs complex [cytoplasm] | several | - | - | -
r_1568_19_fwd_complex_formation | KLMA_50363_folding [cell envelope] => r 1568 19 fwd complex [cytoplasm] | several | - | - | -
r_1568_19_rvs_complex_formation | KLMA_50363_folding [cell envelope] => r 1568 19 rvs complex [cytoplasm] | several | - | - | -
r_1568_1_fwd_complex_formation | KLMA_10545_folding [cell envelope] => r 1568 1 fwd complex [cytoplasm] | several | - | - | -
r_1568_1_rvs_complex_formation | KLMA_10545_folding [cell envelope] => r 1568 1 rvs complex [cytoplasm] | several | - | - | -
r_1568_20_fwd_complex_formation | KLMA_50364_folding [cell envelope] => r 1568 20 fwd complex [cytoplasm] | several | - | - | -
r_1568_20_rvs_complex_formation | KLMA_50364_folding [cell envelope] => r 1568 20 rvs complex [cytoplasm] | several | - | - | -
r_1568_24_fwd_complex_formation | KLMA_40096_folding [cell envelope] => r 1568 24 fwd complex [cytoplasm] | several | - | - | -
r_1568_24_rvs_complex_formation | KLMA_40096_folding [cell envelope] => r 1568 24 rvs complex [cytoplasm] | several | - | - | -
r_1568_25_fwd_complex_formation | KLMA_20544_folding [cell envelope] => r 1568 25 fwd complex [cytoplasm] | several | - | - | -
r_1568_25_rvs_complex_formation | KLMA_20544_folding [cell envelope] => r 1568 25 rvs complex [cytoplasm] | several | - | - | -
r_1568_2_fwd_complex_formation | KLMA_10546_folding [cell envelope] => r 1568 2 fwd complex [cytoplasm] | several | - | - | -
r_1568_2_rvs_complex_formation | KLMA_10546_folding [cell envelope] => r 1568 2 rvs complex [cytoplasm] | several | - | - | -
r_1568_3_fwd_complex_formation | KLMA_10547_folding [cell envelope] => r 1568 3 fwd complex [cytoplasm] | several | - | - | -
r_1568_3_rvs_complex_formation | KLMA_10547_folding [cell envelope] => r 1568 3 rvs complex [cytoplasm] | several | - | - | -
r_1568_4_fwd_complex_formation | KLMA_50032_folding [cell envelope] => r 1568 4 fwd complex [cytoplasm] | several | - | - | -
r_1568_4_rvs_complex_formation | KLMA_50032_folding [cell envelope] => r 1568 4 rvs complex [cytoplasm] | several | - | - | -
r_1568_5_fwd_complex_formation | KLMA_80389_folding [cell envelope] => r 1568 5 fwd complex [cytoplasm] | several | - | - | -
r_1568_5_rvs_complex_formation | KLMA_80389_folding [cell envelope] => r 1568 5 rvs complex [cytoplasm] | several | - | - | -
r_1568_8_fwd_complex_formation | KLMA_50360_folding [cell envelope] => r 1568 8 fwd complex [cytoplasm] | several | - | - | -
r_1568_8_rvs_complex_formation | KLMA_50360_folding [cell envelope] => r 1568 8 rvs complex [cytoplasm] | several | - | - | -
r_1568_9_fwd_complex_formation | KLMA_50361_folding [cell envelope] => r 1568 9 fwd complex [cytoplasm] | several | - | - | -
r_1568_9_rvs_complex_formation | KLMA_50361_folding [cell envelope] => r 1568 9 rvs complex [cytoplasm] | several | - | - | -
r_1569_10_fwd_complex_formation | KLMA_50362_folding [cell envelope] => r 1569 10 fwd complex [cytoplasm] | several | - | - | -
r_1569_10_rvs_complex_formation | KLMA_50362_folding [cell envelope] => r 1569 10 rvs complex [cytoplasm] | several | - | - | -
r_1569_12_fwd_complex_formation | KLMA_20580_folding [cell envelope] => r 1569 12 fwd complex [cytoplasm] | several | - | - | -
r_1569_12_rvs_complex_formation | KLMA_20580_folding [cell envelope] => r 1569 12 rvs complex [cytoplasm] | several | - | - | -
r_1569_19_fwd_complex_formation | KLMA_50363_folding [cell envelope] => r 1569 19 fwd complex [cytoplasm] | several | - | - | -
r_1569_19_rvs_complex_formation | KLMA_50363_folding [cell envelope] => r 1569 19 rvs complex [cytoplasm] | several | - | - | -
r_1569_1_fwd_complex_formation | KLMA_10545_folding [cell envelope] => r 1569 1 fwd complex [cytoplasm] | several | - | - | -
r_1569_1_rvs_complex_formation | KLMA_10545_folding [cell envelope] => r 1569 1 rvs complex [cytoplasm] | several | - | - | -
r_1569_20_fwd_complex_formation | KLMA_50364_folding [cell envelope] => r 1569 20 fwd complex [cytoplasm] | several | - | - | -
r_1569_20_rvs_complex_formation | KLMA_50364_folding [cell envelope] => r 1569 20 rvs complex [cytoplasm] | several | - | - | -
r_1569_24_fwd_complex_formation | KLMA_40096_folding [cell envelope] => r 1569 24 fwd complex [cytoplasm] | several | - | - | -
r_1569_24_rvs_complex_formation | KLMA_40096_folding [cell envelope] => r 1569 24 rvs complex [cytoplasm] | several | - | - | -
r_1569_25_fwd_complex_formation | KLMA_20544_folding [cell envelope] => r 1569 25 fwd complex [cytoplasm] | several | - | - | -
r_1569_25_rvs_complex_formation | KLMA_20544_folding [cell envelope] => r 1569 25 rvs complex [cytoplasm] | several | - | - | -
r_1569_2_fwd_complex_formation | KLMA_10546_folding [cell envelope] => r 1569 2 fwd complex [cytoplasm] | several | - | - | -
r_1569_2_rvs_complex_formation | KLMA_10546_folding [cell envelope] => r 1569 2 rvs complex [cytoplasm] | several | - | - | -
r_1569_3_fwd_complex_formation | KLMA_10547_folding [cell envelope] => r 1569 3 fwd complex [cytoplasm] | several | - | - | -
r_1569_3_rvs_complex_formation | KLMA_10547_folding [cell envelope] => r 1569 3 rvs complex [cytoplasm] | several | - | - | -
r_1569_4_fwd_complex_formation | KLMA_50032_folding [cell envelope] => r 1569 4 fwd complex [cytoplasm] | several | - | - | -
r_1569_4_rvs_complex_formation | KLMA_50032_folding [cell envelope] => r 1569 4 rvs complex [cytoplasm] | several | - | - | -
r_1569_5_fwd_complex_formation | KLMA_80389_folding [cell envelope] => r 1569 5 fwd complex [cytoplasm] | several | - | - | -
r_1569_5_rvs_complex_formation | KLMA_80389_folding [cell envelope] => r 1569 5 rvs complex [cytoplasm] | several | - | - | -
r_1569_7_fwd_complex_formation | KLMA_80273_folding [cell envelope] => r 1569 7 fwd complex [cytoplasm] | several | - | - | -
r_1569_7_rvs_complex_formation | KLMA_80273_folding [cell envelope] => r 1569 7 rvs complex [cytoplasm] | several | - | - | -
r_1569_8_fwd_complex_formation | KLMA_50360_folding [cell envelope] => r 1569 8 fwd complex [cytoplasm] | several | - | - | -
r_1569_8_rvs_complex_formation | KLMA_50360_folding [cell envelope] => r 1569 8 rvs complex [cytoplasm] | several | - | - | -
r_1569_9_fwd_complex_formation | KLMA_50361_folding [cell envelope] => r 1569 9 fwd complex [cytoplasm] | several | - | - | -
r_1569_9_rvs_complex_formation | KLMA_50361_folding [cell envelope] => r 1569 9 rvs complex [cytoplasm] | several | - | - | -
r_1584_10_fwd_complex_formation | KLMA_70001_folding [cell envelope] => r 1584 10 fwd complex [cytoplasm] | several | - | - | -
r_1584_10_rvs_complex_formation | KLMA_70001_folding [cell envelope] => r 1584 10 rvs complex [cytoplasm] | several | - | - | -
r_1584_12_fwd_complex_formation | KLMA_20151_folding [cell envelope] => r 1584 12 fwd complex [cytoplasm] | several | - | - | -
r_1584_12_rvs_complex_formation | KLMA_20151_folding [cell envelope] => r 1584 12 rvs complex [cytoplasm] | several | - | - | -
r_1584_13_fwd_complex_formation | KLMA_40084_folding [cell envelope] => r 1584 13 fwd complex [cytoplasm] | several | - | - | -
r_1584_13_rvs_complex_formation | KLMA_40084_folding [cell envelope] => r 1584 13 rvs complex [cytoplasm] | several | - | - | -
r_1584_14_fwd_complex_formation | KLMA_50139_folding [cell envelope] => r 1584 14 fwd complex [cytoplasm] | several | - | - | -
r_1584_14_rvs_complex_formation | KLMA_50139_folding [cell envelope] => r 1584 14 rvs complex [cytoplasm] | several | - | - | -
r_1584_7_fwd_complex_formation | KLMA_30001_folding [cell envelope] => r 1584 7 fwd complex [cytoplasm] | several | - | - | -
r_1584_7_rvs_complex_formation | KLMA_30001_folding [cell envelope] => r 1584 7 rvs complex [cytoplasm] | several | - | - | -
r_1584_8_fwd_complex_formation | KLMA_50001_folding [cell envelope] => r 1584 8 fwd complex [cytoplasm] | several | - | - | -
r_1584_8_rvs_complex_formation | KLMA_50001_folding [cell envelope] => r 1584 8 rvs complex [cytoplasm] | several | - | - | -
r_1584_9_fwd_complex_formation | KLMA_60558_folding [cell envelope] => r 1584 9 fwd complex [cytoplasm] | several | - | - | -
r_1584_9_rvs_complex_formation | KLMA_60558_folding [cell envelope] => r 1584 9 rvs complex [cytoplasm] | several | - | - | -
r_1585_10_fwd_complex_formation | KLMA_50362_folding [cell envelope] => r 1585 10 fwd complex [cytoplasm] | several | - | - | -
r_1585_10_rvs_complex_formation | KLMA_50362_folding [cell envelope] => r 1585 10 rvs complex [cytoplasm] | several | - | - | -
r_1585_12_fwd_complex_formation | KLMA_20580_folding [cell envelope] => r 1585 12 fwd complex [cytoplasm] | several | - | - | -
r_1585_12_rvs_complex_formation | KLMA_20580_folding [cell envelope] => r 1585 12 rvs complex [cytoplasm] | several | - | - | -
r_1585_18_fwd_complex_formation | KLMA_20638_folding [cell envelope] => r 1585 18 fwd complex [cytoplasm] | several | - | - | -
r_1585_18_rvs_complex_formation | KLMA_20638_folding [cell envelope] => r 1585 18 rvs complex [cytoplasm] | several | - | - | -
r_1585_19_fwd_complex_formation | KLMA_50363_folding [cell envelope] => r 1585 19 fwd complex [cytoplasm] | several | - | - | -
r_1585_19_rvs_complex_formation | KLMA_50363_folding [cell envelope] => r 1585 19 rvs complex [cytoplasm] | several | - | - | -
r_1585_1_fwd_complex_formation | KLMA_10545_folding [cell envelope] => r 1585 1 fwd complex [cytoplasm] | several | - | - | -
r_1585_1_rvs_complex_formation | KLMA_10545_folding [cell envelope] => r 1585 1 rvs complex [cytoplasm] | several | - | - | -
r_1585_20_fwd_complex_formation | KLMA_50364_folding [cell envelope] => r 1585 20 fwd complex [cytoplasm] | several | - | - | -
r_1585_20_rvs_complex_formation | KLMA_50364_folding [cell envelope] => r 1585 20 rvs complex [cytoplasm] | several | - | - | -
r_1585_21_fwd_complex_formation | KLMA_60507_folding [cell envelope] => r 1585 21 fwd complex [cytoplasm] | several | - | - | -
r_1585_21_rvs_complex_formation | KLMA_60507_folding [cell envelope] => r 1585 21 rvs complex [cytoplasm] | several | - | - | -
r_1585_24_fwd_complex_formation | KLMA_40096_folding [cell envelope] => r 1585 24 fwd complex [cytoplasm] | several | - | - | -
r_1585_24_rvs_complex_formation | KLMA_40096_folding [cell envelope] => r 1585 24 rvs complex [cytoplasm] | several | - | - | -
r_1585_25_fwd_complex_formation | KLMA_20544_folding [cell envelope] => r 1585 25 fwd complex [cytoplasm] | several | - | - | -
r_1585_25_rvs_complex_formation | KLMA_20544_folding [cell envelope] => r 1585 25 rvs complex [cytoplasm] | several | - | - | -
r_1585_26_fwd_complex_formation | KLMA_70145_folding [cell envelope] => r 1585 26 fwd complex [cytoplasm] | several | - | - | -
r_1585_26_rvs_complex_formation | KLMA_70145_folding [cell envelope] => r 1585 26 rvs complex [cytoplasm] | several | - | - | -
r_1585_27_fwd_complex_formation | KLMA_80101_folding [cell envelope] => r 1585 27 fwd complex [cytoplasm] | several | - | - | -
r_1585_27_rvs_complex_formation | KLMA_80101_folding [cell envelope] => r 1585 27 rvs complex [cytoplasm] | several | - | - | -
r_1585_2_fwd_complex_formation | KLMA_10546_folding [cell envelope] => r 1585 2 fwd complex [cytoplasm] | several | - | - | -
r_1585_2_rvs_complex_formation | KLMA_10546_folding [cell envelope] => r 1585 2 rvs complex [cytoplasm] | several | - | - | -
r_1585_3_fwd_complex_formation | KLMA_10547_folding [cell envelope] => r 1585 3 fwd complex [cytoplasm] | several | - | - | -
r_1585_3_rvs_complex_formation | KLMA_10547_folding [cell envelope] => r 1585 3 rvs complex [cytoplasm] | several | - | - | -
r_1585_4_fwd_complex_formation | KLMA_50032_folding [cell envelope] => r 1585 4 fwd complex [cytoplasm] | several | - | - | -
r_1585_4_rvs_complex_formation | KLMA_50032_folding [cell envelope] => r 1585 4 rvs complex [cytoplasm] | several | - | - | -
r_1585_5_fwd_complex_formation | KLMA_80389_folding [cell envelope] => r 1585 5 fwd complex [cytoplasm] | several | - | - | -
r_1585_5_rvs_complex_formation | KLMA_80389_folding [cell envelope] => r 1585 5 rvs complex [cytoplasm] | several | - | - | -
r_1585_6_fwd_complex_formation | KLMA_70003_folding [cell envelope] => r 1585 6 fwd complex [cytoplasm] | several | - | - | -
r_1585_6_rvs_complex_formation | KLMA_70003_folding [cell envelope] => r 1585 6 rvs complex [cytoplasm] | several | - | - | -
r_1585_7_fwd_complex_formation | KLMA_80273_folding [cell envelope] => r 1585 7 fwd complex [cytoplasm] | several | - | - | -
r_1585_7_rvs_complex_formation | KLMA_80273_folding [cell envelope] => r 1585 7 rvs complex [cytoplasm] | several | - | - | -
r_1585_8_fwd_complex_formation | KLMA_50360_folding [cell envelope] => r 1585 8 fwd complex [cytoplasm] | several | - | - | -
r_1585_8_rvs_complex_formation | KLMA_50360_folding [cell envelope] => r 1585 8 rvs complex [cytoplasm] | several | - | - | -
r_1585_9_fwd_complex_formation | KLMA_50361_folding [cell envelope] => r 1585 9 fwd complex [cytoplasm] | several | - | - | -
r_1585_9_rvs_complex_formation | KLMA_50361_folding [cell envelope] => r 1585 9 rvs complex [cytoplasm] | several | - | - | -
r_1586_10_fwd_complex_formation | KLMA_50362_folding [cell envelope] => r 1586 10 fwd complex [cytoplasm] | several | - | - | -
r_1586_10_rvs_complex_formation | KLMA_50362_folding [cell envelope] => r 1586 10 rvs complex [cytoplasm] | several | - | - | -
r_1586_12_fwd_complex_formation | KLMA_20580_folding [cell envelope] => r 1586 12 fwd complex [cytoplasm] | several | - | - | -
r_1586_12_rvs_complex_formation | KLMA_20580_folding [cell envelope] => r 1586 12 rvs complex [cytoplasm] | several | - | - | -
r_1586_18_fwd_complex_formation | KLMA_20638_folding [cell envelope] => r 1586 18 fwd complex [cytoplasm] | several | - | - | -
r_1586_18_rvs_complex_formation | KLMA_20638_folding [cell envelope] => r 1586 18 rvs complex [cytoplasm] | several | - | - | -
r_1586_19_fwd_complex_formation | KLMA_50363_folding [cell envelope] => r 1586 19 fwd complex [cytoplasm] | several | - | - | -
r_1586_19_rvs_complex_formation | KLMA_50363_folding [cell envelope] => r 1586 19 rvs complex [cytoplasm] | several | - | - | -
r_1586_1_fwd_complex_formation | KLMA_10545_folding [cell envelope] => r 1586 1 fwd complex [cytoplasm] | several | - | - | -

Subsystem: Transport